39777.9 (emmamglass/PATHGENN): Fructose and mannose metabolism
Organism: Veillonella atypica
7 reactions and 9 genes.
The model file names no subsystems; reactions are grouped by the subsystem or pathway that their identifiers have in BiGG, VMH, KEGG or MetaCyc, so a group may be only a fragment of its pathway.
The model names genes by KEGG entries, such as dat:HRM2_08670. These are probably homologs, not this organism's own genes.

reaction | equation | compartment | EC | gene rule | PMID
Protein-N(pai)-phosphohistidine:sugar N(pai)-phosphotransferase | D-Mannitol + Protein N-pros-phosphohistidine <=> Protein histidine + 1-O-phosphonato-D-mannitol | cytosol | 2.7.1.69 | dat:HRM2_08670 | -
Protein-N(pai)-phosphohistidine:sugar N(pai)-phosphotransferase | D-Fructose + Protein N-pros-phosphohistidine <=> D-fructose-1-phosphate + Protein histidine | cytosol | 2.7.1.69 | vat:B7L28_08130 | -
D-Fructose 1-phosphate D-glyceraldehyde-3-phosphate-lyase | D-fructose-1-phosphate <=> D-Glyceraldehyde + Glycerone-phosphate | cytosol | 4.1.2.13 | vat:B7L28_05700 | -
Fructose-1-Phosphate Kinase | ATP + D-fructose-1-phosphate <=> ADP + H+ + D-fructose-1,6-bisphosphate | cytosol | 2.7.1.56 | vat:B7L28_08125 | -
D-Allose-6-Phosphate Aldose-Ketose-Isomerase | D-Allose 6-phosphate <=> Allulose 6-phosphate | cytosol | 5.3.1.- | pcay:FRD00_24375 or vat:B7L28_05400 or dca:Desca_2643 | -
D-mannose-6-phosphate aldose-ketose-isomerase | D-mannose-6-phosphate <=> 6-O-phosphonato-beta-D-fructofuranose | cytosol | 5.3.1.8 | srm:SRM_01482 | -
ATP:D-fructose 6-phosphotransferase | D-Fructose + ATP <=> ADP + H+ + 6-O-phosphonato-beta-D-fructofuranose | cytosol | 2.7.1.1, 2.7.1.4 | cthd:CDO33_11935 | -